Organism: Homo sapiens
Category: Metabolic

Summary:
A triglyceride (TG, triacylglycerol, TAG, or triacylglyceride) is an ester derived from glycerol and three fatty acids. Triglycerides are the main constituents of body fat in humans and other animals, as well as vegetable fat. They are also present in the blood to enable the bidirectional transference of adipose fat and blood glucose from the liver, and are a major component of human skin oils. (Wikipedia) De novo biosynthesis of triglycerides is also known as the phosphatidic acid pathway, and it is mainly associated with the liver and adipose tissue. All membrane-localized enzymes are coloured dark green in the image. First, dihydroxyacetone phosphate (or glycerone phosphate) from glycolysis is used by the cytosolic enzyme glycerol-3-phosphate dehydrogenase [NAD(+)] to synthesize sn-glycerol 3-phosphate. Second, the mitochondrial outer membrane enzyme glycerol-3-phosphate acyltransferase esterifies an acyl-group to the sn-1 position of sn-glycerol 3-phosphate to form 1-acyl-sn-glycerol 3-phosphate (lysophosphatidic acid or LPA). The next three steps are localized to the endoplasmic reticulum membrane. The enzyme 1-acyl-sn-glycerol-3-phosphate acyltransferase converts LPA into phosphatidic acid (1,2-diacyl-sn-glycerol 3-phosphate) by esterifying an acyl-group to the sn-2 position of the glycerol backbone. Next, magnesium-dependent phosphatidate phosphatase catalyzes the conversion of phosphatidic acid into diacylglycerol. Last, the enzyme diacylglycerol O-acyltransferase synthesizes triacylglycerol from diacylglycerol and a fatty acyl-CoA.

Proteins:
Glycerol-3-phosphate acyltransferase 1, mitochondrial (GPAM, Q9HCL2); Glycerol-3-phosphate dehydrogenase [NAD(+)], cytoplasmic (GPD1, P21695); 1-acyl-sn-glycerol-3-phosphate acyltransferase alpha (AGPAT1, Q99943); Diacylglycerol O-acyltransferase 1 (DGAT1, O75907); Phosphatidate phosphatase LPIN1 (LPIN1, Q14693)

Metabolites:
Coenzyme A; DG(20:0/i-12:0/0:0); Dihydroxyacetone phosphate; Eicosanoyl-CoA; Glycerol 3-phosphate; Hydrogen Ion; Isododecanoyl-CoA; Isooctadecanoyl-CoA; LPA(20:0/0:0); NAD; NADH; PA(20:0/i-12:0); Phosphate; TG(20:0/i-12:0/i-18:0); Water

Reactions and transport:
1. NADH + Dihydroxyacetone phosphate + Hydrogen Ion => NAD + Glycerol 3-phosphate; enzyme: Glycerol-3-phosphate dehydrogenase [NAD(+)], cytoplasmic (GPD1)
2. Eicosanoyl-CoA + Glycerol 3-phosphate => Coenzyme A + LPA(20:0/0:0); enzyme: Glycerol-3-phosphate acyltransferase 1, mitochondrial (GPAM)
3. LPA(20:0/0:0) + Isododecanoyl-CoA => Coenzyme A + PA(20:0/i-12:0); enzyme: 1-acyl-sn-glycerol-3-phosphate acyltransferase alpha (AGPAT1)
4. Water + PA(20:0/i-12:0) => DG(20:0/i-12:0/0:0) + Phosphate; enzyme: Phosphatidate phosphatase LPIN1 (LPIN1)
5. DG(20:0/i-12:0/0:0) + Isooctadecanoyl-CoA => Coenzyme A + TG(20:0/i-12:0/i-18:0); enzyme: Diacylglycerol O-acyltransferase 1 (DGAT1)

Linked pathways:
Glycolysis via Dihydroxyacetone phosphate

References:
PMID 18238778, PMID 21873652, PMID 16214399, PMID 8944226, PMID 24549054, PMID 7772607, PMID 14702039, PMID 17974005

Pathway: De Novo Triacylglycerol Biosynthesis TG(20:0/i-12:0/i-18:0) (SMP0034093, PW034995)